One subsystem of Male whole body metabolic reconstruction, Harvey. (Digital-Metabolic-Twin-Centre/gpuGEM), a genome-scale metabolic model of Homo sapiens: 47122 reactions and 439 genes (part 85 of 230).
The model file names no subsystems; reactions are grouped by the subsystem or pathway that their identifiers have in BiGG, VMH, KEGG or MetaCyc, so a group may be only a fragment of its pathway.

reaction | equation | compartment | EC | gene rule | PMID
Testis_EX_glc_D(e)_[bc] | Testis_glc_D [extracellular space] ⇌ glc_D [bc] | several | - | - | -
Prostate_EX_glc_D(e)_[bc] | Prostate_glc_D [extracellular space] ⇌ glc_D [bc] | several | - | - | -
Monocyte_EX_glc_D(e)_[bc] | Monocyte_glc_D [extracellular space] ⇌ glc_D [bc] | several | - | - | -
RBC_EX_glc_D(e)_[bc] | glc_D [bc] → RBC_glc_D [extracellular space] | several | - | - | -
RBC_GLCt1r | RBC_glc_D [extracellular space] ⇌ RBC_glc_D [cytosol] | several | - | SLC2A11 or SLC2A4 or SLC2A9 or SLC2A12 or SLC2A1 or SLC2A6 or SLC2A8 or SLC2A2 or SLC2A7 or SLC2A9 or SLC2A14 or SLC2A3 or SLC2A10 | -
RBC_GLCt2_2 | 2 RBC_h [extracellular space] + RBC_glc_D [extracellular space] ⇌ 2 RBC_h [cytosol] + RBC_glc_D [cytosol] | several | - | SLC5A1 | -
RBC_ACETONEt2 | RBC_h [extracellular space] + RBC_acetone [extracellular space] ⇌ RBC_h [cytosol] + RBC_acetone [cytosol] | several | - | SLC16A1 or SLC16A3 or SLC16A7 | -
RBC_ACt2r | RBC_h [extracellular space] + RBC_ac [extracellular space] ⇌ RBC_h [cytosol] + RBC_ac [cytosol] | several | - | - | -
RBC_r2112 | RBC_ac [extracellular space] + RBC_lac_L [cytosol] ⇌ RBC_ac [cytosol] + RBC_lac_L [extracellular space] | several | - | SLC16A1 | -
RBC_L_LACt2r | RBC_h [extracellular space] + RBC_lac_L [extracellular space] ⇌ RBC_h [cytosol] + RBC_lac_L [cytosol] | several | - | SLC16A7 or SLC16A8 or SLC16A1 or SLC16A3 or BSG | -
RBC_D_LACt2 | RBC_h [extracellular space] + RBC_lac_D [extracellular space] ⇌ RBC_h [cytosol] + RBC_lac_D [cytosol] | several | - | SLC16A7 or SLC16A8 or SLC16A1 or SLC16A3 | -
RBC_NH4t3r | RBC_nh4 [cytosol] + RBC_h [extracellular space] ⇌ RBC_h [cytosol] + RBC_nh4 [extracellular space] | several | - | RHBG or RHAG | -
RBC_r1088 | RBC_h [extracellular space] + RBC_cit [extracellular space] ⇌ RBC_h [cytosol] + RBC_cit [cytosol] | several | - | - | -
RBC_KHte | RBC_h [cytosol] + RBC_k [extracellular space] ⇌ RBC_h [extracellular space] + RBC_k [cytosol] | several | - | - | -
RBC_RIBt2 | RBC_h [extracellular space] + RBC_rib_D [extracellular space] → RBC_h [cytosol] + RBC_rib_D [cytosol] | several | - | - | -
RBC_DOPAENT4tc | RBC_h [extracellular space] + RBC_dopa [extracellular space] ⇌ RBC_h [cytosol] + RBC_dopa [cytosol] | several | - | SLC29A4 | -
RBC_DOPAtu | RBC_dopa [extracellular space] ⇌ RBC_dopa [cytosol] | several | - | SLC22A3 or SLC22A2 or SLC22A2 or SLC22A5 | -
RBC_r2312 | RBC_hco3 [cytosol] + RBC_gthrd [cytosol] + RBC_dopa [extracellular space] ⇌ RBC_hco3 [extracellular space] + RBC_dopa [cytosol] + RBC_gthrd [extracellular space] | several | - | SLCO1A2 | -
RBC_r2140 | RBC_hco3 [cytosol] + RBC_gthrd [cytosol] + RBC_gchola [extracellular space] ⇌ RBC_hco3 [extracellular space] + RBC_gthrd [extracellular space] + RBC_gchola [cytosol] | several | - | SLCO1A2 | -
RBC_GCHOLAte | RBC_gchola [extracellular space] ⇌ RBC_gchola [cytosol] | several | - | - | -
RBC_r2195 | RBC_hco3 [cytosol] + RBC_gthrd [cytosol] + RBC_triodthy [extracellular space] ⇌ RBC_hco3 [extracellular space] + RBC_gthrd [extracellular space] + RBC_triodthy [cytosol] | several | - | SLCO1A2 | -
RBC_r2202 | RBC_hco3 [cytosol] + RBC_bilglcur [extracellular space] + RBC_gthrd [cytosol] ⇌ RBC_hco3 [extracellular space] + RBC_bilglcur [cytosol] + RBC_gthrd [extracellular space] | several | - | SLCO1B1 | -
RBC_BILGLCURt | RBC_hco3 [cytosol] + RBC_bilglcur [extracellular space] ⇌ RBC_hco3 [extracellular space] + RBC_bilglcur [cytosol] | several | - | SLCO1B1 or SLCO1B3 | -
RBC_r2353 | RBC_bilglcur [extracellular space] ⇌ RBC_bilglcur [cytosol] | several | - | SLC22A10 | -
RBC_BILIRUBt2 | RBC_hco3 [cytosol] + RBC_bilirub [extracellular space] ⇌ RBC_hco3 [extracellular space] + RBC_bilirub [cytosol] | several | - | SLCO1B1 | -
RBC_r2193 | RBC_hco3 [cytosol] + RBC_bilirub [extracellular space] + RBC_gthrd [cytosol] ⇌ RBC_hco3 [extracellular space] + RBC_bilirub [cytosol] + RBC_gthrd [extracellular space] | several | - | SLCO1A2 | -
RBC_r2309 | RBC_hco3 [cytosol] + RBC_gthrd [cytosol] + RBC_nrpphr [extracellular space] ⇌ RBC_hco3 [extracellular space] + RBC_nrpphr [cytosol] + RBC_gthrd [extracellular space] | several | - | SLCO1A2 | -
RBC_r2313 | RBC_hco3 [cytosol] + RBC_arachd [extracellular space] + RBC_gthrd [cytosol] ⇌ RBC_hco3 [extracellular space] + RBC_arachd [cytosol] + RBC_gthrd [extracellular space] | several | - | SLCO2A1 | -
RBC_FATP5t | RBC_na1 [cytosol] + RBC_arachd [cytosol] ⇌ RBC_na1 [extracellular space] + RBC_arachd [extracellular space] | several | - | SLC27A5 | -
RBC_ALAt4 | RBC_na1 [extracellular space] + RBC_ala_L [extracellular space] → RBC_na1 [cytosol] + RBC_ala_L [cytosol] | several | - | SLC38A2 or SLC7A2 or SLC6A14 or SLC7A1 or SLC38A1 or SLC38A4 or SLC7A3 or (SLC6A19 and CLTRN) or (SLC6A19 and ACE2) | -
RBC_r1563 | RBC_ala_L [extracellular space] + RBC_tyr_L [cytosol] ⇌ RBC_ala_L [cytosol] + RBC_tyr_L [extracellular space] | several | - | SLC7A5 | -
RBC_r2009 | RBC_ala_L [cytosol] + RBC_arg_L [extracellular space] → RBC_ala_L [extracellular space] + RBC_arg_L [cytosol] | several | - | SLC7A9 | -
RBC_ALAPAT4te | RBC_ala_L [extracellular space] ⇌ RBC_ala_L [cytosol] | several | - | SLC36A4 | -
RBC_ARGtD | RBC_arg_L [extracellular space] ⇌ RBC_arg_L [cytosol] | several | - | SLC7A1 or SLC7A2 or SLC7A3 | -
RBC_TYRt | RBC_tyr_L [extracellular space] ⇌ RBC_tyr_L [cytosol] | several | - | SLC16A10 | -
RBC_r1599 | RBC_tyr_L [cytosol] + RBC_met_L [extracellular space] ⇌ RBC_met_L [cytosol] + RBC_tyr_L [extracellular space] | several | - | SLC7A5 | -
RBC_METtec | RBC_met_L [extracellular space] ⇌ RBC_met_L [cytosol] | several | - | SLC43A1 or SLC43A2 | -
RBC_CAt7r | 3 RBC_na1 [extracellular space] + RBC_ca2 [cytosol] ⇌ 3 RBC_na1 [cytosol] + RBC_ca2 [extracellular space] | several | - | SLC8A3 or SLC8A3 or SLC8A3 or SLC8A1 or SLC8A3 or SLC8A3 or SLC8A2 or SLC8A3 | -
RBC_CA2t | RBC_ca2 [extracellular space] ⇌ RBC_ca2 [cytosol] | several | - | - | -
RBC_CAATPS | RBC_h2o [cytosol] + RBC_atp [cytosol] + RBC_ca2 [cytosol] → RBC_adp [cytosol] + RBC_pi [cytosol] + RBC_h [extracellular space] + RBC_ca2 [extracellular space] | several | - | ATP2B3 or ATP2B2 or ATP2B1 or ATP2B4 | -
RBC_r2073 | RBC_h [extracellular space] + RBC_zn2 [extracellular space] → RBC_h [cytosol] + RBC_zn2 [cytosol] | several | - | SLC11A1 | -
RBC_C06315t | RBC_h [cytosol] + RBC_C06315 [cytosol] ⇌ RBC_h [extracellular space] + RBC_C06315 [extracellular space] | several | - | - | -
RBC_LEULEUPEPT1tc | RBC_h [extracellular space] + RBC_leuleu [extracellular space] → RBC_h [cytosol] + RBC_leuleu [cytosol] | several | - | SLC15A1 | -
RBC_OAAt | RBC_h [cytosol] + RBC_oaa [cytosol] ⇌ RBC_h [extracellular space] + RBC_oaa [extracellular space] | several | - | - | -
RBC_5AOPt2 | RBC_h [extracellular space] + RBC_5aop [extracellular space] → RBC_h [cytosol] + RBC_5aop [cytosol] | several | - | - | -
RBC_SPRMt2r | RBC_h [cytosol] + RBC_sprm [extracellular space] ⇌ RBC_h [extracellular space] + RBC_sprm [cytosol] | several | - | - | -
RBC_ACNAMt2 | RBC_h [extracellular space] + RBC_acnam [extracellular space] → RBC_h [cytosol] + RBC_acnam [cytosol] | several | - | - | -
RBC_The | RBC_h [extracellular space] ⇌ RBC_h [cytosol] | several | - | - | -
RBC_ACACt2 | RBC_h [extracellular space] + RBC_acac [extracellular space] ⇌ RBC_h [cytosol] + RBC_acac [cytosol] | several | - | SLC16A1 | -
RBC_GALt2_2 | 2 RBC_h [extracellular space] + RBC_gal [extracellular space] ⇌ 2 RBC_h [cytosol] + RBC_gal [cytosol] | several | - | SLC5A1 | -
RBC_GALt1r | RBC_gal [extracellular space] ⇌ RBC_gal [cytosol] | several | - | SLC2A8 or SLC2A1 or SLC2A3 or SLC2A2 or SLC2A10 | -
RBC_PYRt2r | RBC_h [extracellular space] + RBC_pyr [extracellular space] ⇌ RBC_h [cytosol] + RBC_pyr [cytosol] | several | - | SLC16A3 or SLC16A7 or SLC16A1 | -
RBC_PHPYRte | RBC_h [extracellular space] + RBC_phpyr [extracellular space] ⇌ RBC_h [cytosol] + RBC_phpyr [cytosol] | several | - | SLC16A1 or SLC16A7 or SLC16A3 | -
RBC_TYMte2 | RBC_h [cytosol] + RBC_tym [cytosol] ⇌ RBC_h [extracellular space] + RBC_tym [extracellular space] | several | - | SLC29A4 | -
RBC_OROte | RBC_h [extracellular space] + RBC_orot [extracellular space] → RBC_h [cytosol] + RBC_orot [cytosol] | several | - | - | -
RBC_INSTt2r | RBC_h [extracellular space] + RBC_inost [extracellular space] ⇌ RBC_h [cytosol] + RBC_inost [cytosol] | several | - | SLC2A13 | -
RBC_C06314t | RBC_h [cytosol] + RBC_C06314 [cytosol] ⇌ RBC_h [extracellular space] + RBC_C06314 [extracellular space] | several | - | - | -
RBC_EX_h(e)_[bc] | RBC_h [extracellular space] ⇌ H+ [bc] | several | - | - | -
RBC_MI1Pt | RBC_h [extracellular space] + RBC_mi1p_D [extracellular space] ⇌ RBC_h [cytosol] + RBC_mi1p_D [cytosol] | several | - | - | -
RBC_FOLTle | RBC_h [extracellular space] + RBC_fol [extracellular space] ⇌ RBC_h [cytosol] + RBC_fol [cytosol] | several | - | SLC46A1 | -
RBC_GLYt2r | RBC_h [extracellular space] + RBC_gly [extracellular space] ⇌ RBC_h [cytosol] + RBC_gly [cytosol] | several | - | SLC36A2 or SLC36A1 | -
RBC_r1552 | RBC_gly [extracellular space] + RBC_pro_L [cytosol] ⇌ RBC_gly [cytosol] + RBC_pro_L [extracellular space] | several | - | SLC7A5 | -
RBC_GLYt7_311_r | 3 RBC_na1 [extracellular space] + RBC_gly [extracellular space] + RBC_cl [extracellular space] ⇌ 3 RBC_na1 [cytosol] + RBC_gly [cytosol] + RBC_cl [cytosol] | several | - | SLC6A5 | -
RBC_HCO3_CLt | RBC_hco3 [extracellular space] + RBC_cl [cytosol] ⇌ RBC_hco3 [cytosol] + RBC_cl [extracellular space] | several | - | SLC4A2 or SLC4A9 or SLC4A1 or SLC4A3 or SLC4A3 | -
RBC_KCC2t | RBC_nh4 [extracellular space] + RBC_cl [extracellular space] ⇌ RBC_nh4 [cytosol] + RBC_cl [cytosol] | several | - | SLC12A4 or SLC12A7 or SLC12A6 | -
RBC_KCCt | RBC_k [extracellular space] + RBC_cl [extracellular space] ⇌ RBC_k [cytosol] + RBC_cl [cytosol] | several | - | SLC12A7 or SLC12A5 or SLC12A6 or SLC12A4 | -
RBC_NKCCt | RBC_na1 [extracellular space] + RBC_k [extracellular space] + 2 RBC_cl [extracellular space] ⇌ RBC_na1 [cytosol] + RBC_k [cytosol] + 2 RBC_cl [cytosol] | several | - | SLC12A1 or SLC12A2 | -
RBC_CLCFTRte | RBC_cl [cytosol] ⇌ RBC_cl [extracellular space] | several | - | CFTR | -
RBC_r1540 | RBC_na1 [extracellular space] + RBC_cl [extracellular space] + RBC_taur [extracellular space] → RBC_na1 [cytosol] + RBC_cl [cytosol] + RBC_taur [cytosol] | several | - | SLC6A6 | -
RBC_LCYSTt | 2 RBC_na1 [extracellular space] + RBC_cl [extracellular space] + RBC_Lcyst [extracellular space] ⇌ RBC_Lcyst [cytosol] + 2 RBC_na1 [cytosol] + RBC_cl [cytosol] | several | - | - | -
RBC_CHOLt4 | RBC_na1 [extracellular space] + RBC_chol [extracellular space] ⇌ RBC_na1 [cytosol] + RBC_chol [cytosol] | several | - | SLC5A7 | -
RBC_CHOLtu | RBC_chol [extracellular space] ⇌ RBC_chol [cytosol] | several | - | SLC22A2 or SLC22A5 or SLC22A2 | -
RBC_CREATt4_2_r | 2 RBC_na1 [extracellular space] + RBC_creat [extracellular space] ⇌ 2 RBC_na1 [cytosol] + RBC_creat [cytosol] | several | - | SLC6A8 or SLC6A10P | -
RBC_r0942 | RBC_creat [cytosol] ⇌ RBC_creat [extracellular space] | several | - | SLC6A8 | -
RBC_FATP2t | RBC_na1 [cytosol] + RBC_ocdcea [cytosol] ⇌ RBC_na1 [extracellular space] + RBC_ocdcea [extracellular space] | several | - | SLC27A1 or SLC27A1 | -
RBC_FATP7t | RBC_na1 [cytosol] + RBC_crvnc [cytosol] ⇌ RBC_na1 [extracellular space] + RBC_crvnc [extracellular space] | several | - | SLC27A5 or SLC27A2 | -
RBC_NAt | RBC_na1 [extracellular space] ⇌ RBC_na1 [cytosol] | several | - | SLC5A3 or SLC5A1 or SLC5A5 | -
RBC_NAt5 | RBC_na1 [cytosol] + RBC_nh4 [extracellular space] ⇌ RBC_nh4 [cytosol] + RBC_na1 [extracellular space] | several | - | SLC9A1 or SLC9A3 or SLC9A2 | -
RBC_SRTNt6_2_r | 2 RBC_na1 [extracellular space] + 2 RBC_k [cytosol] + RBC_srtn [extracellular space] ⇌ 2 RBC_na1 [cytosol] + RBC_srtn [cytosol] + 2 RBC_k [extracellular space] | several | - | SLC6A4 | -
RBC_HKt | RBC_h2o [cytosol] + RBC_atp [cytosol] + RBC_k [extracellular space] → RBC_adp [cytosol] + RBC_pi [cytosol] + RBC_h [extracellular space] + RBC_k [cytosol] | several | - | ATP4A and ATP4B | -
RBC_r1423 | RBC_pi [cytosol] → RBC_pi [extracellular space] | several | - | - | -
RBC_EX_pi(e)_[bc] | RBC_pi [extracellular space] ⇌ Phosphate [bc] | several | - | - | -
RBC_r0974 | RBC_na1 [extracellular space] + RBC_pnto_R [extracellular space] ⇌ RBC_na1 [cytosol] + RBC_pnto_R [cytosol] | several | - | - | -
RBC_GLYALDtr | RBC_na1 [extracellular space] + RBC_glyald [extracellular space] ⇌ RBC_na1 [cytosol] + RBC_glyald [cytosol] | several | - | - | -
RBC_NACSMCTte | RBC_na1 [extracellular space] + RBC_nac [extracellular space] ⇌ RBC_na1 [cytosol] + RBC_nac [cytosol] | several | - | SLC5A8 | -
RBC_ACRNte | RBC_na1 [cytosol] + RBC_acrn [cytosol] ⇌ RBC_na1 [extracellular space] + RBC_acrn [extracellular space] | several | - | SLC22A5 | -
RBC_r1090 | RBC_na1 [extracellular space] + RBC_cit [extracellular space] → RBC_na1 [cytosol] + RBC_cit [cytosol] | several | - | SLC25A1 or SLC13A5 | -
RBC_PMTCRNte | RBC_na1 [cytosol] + RBC_pmtcrn [cytosol] → RBC_na1 [extracellular space] + RBC_pmtcrn [extracellular space] | several | - | SLC22A5 | -
RBC_r1503 | 2 RBC_na1 [extracellular space] + RBC_HC02220 [extracellular space] → 2 RBC_na1 [cytosol] + RBC_HC02220 [cytosol] | several | - | SLC10A1 | -
RBC_HC02220te | RBC_h2o [cytosol] + RBC_atp [cytosol] + RBC_HC02220 [cytosol] → RBC_h [cytosol] + RBC_adp [cytosol] + RBC_pi [cytosol] + RBC_HC02220 [extracellular space] | several | - | ABCC3 or ABCC3 or ABCC3 or ABCC4 or ABCC2 or ABCG2 | -
RBC_TTDCRNNAt | RBC_na1 [cytosol] + RBC_ttdcrn [cytosol] ⇌ RBC_na1 [extracellular space] + RBC_ttdcrn [extracellular space] | several | - | - | -
RBC_GLYB0AT3tc | RBC_na1 [extracellular space] + RBC_gly [extracellular space] + RBC_cl [extracellular space] → RBC_na1 [cytosol] + RBC_gly [cytosol] + RBC_cl [cytosol] | several | - | SLC6A18 and CLTRN | -
RBC_56DURAt | RBC_na1 [cytosol] + RBC_56dura [cytosol] ⇌ RBC_na1 [extracellular space] + RBC_56dura [extracellular space] | several | - | - | -
RBC_DHCHOLESTANATEt | RBC_na1 [cytosol] + RBC_dhcholestanate [cytosol] ⇌ RBC_na1 [extracellular space] + RBC_dhcholestanate [extracellular space] | several | - | - | -
RBC_XOL7AH3t | RBC_na1 [cytosol] + RBC_xol7ah3 [cytosol] ⇌ RBC_na1 [extracellular space] + RBC_xol7ah3 [extracellular space] | several | - | SLC10A1 | -
RBC_GLNt4 | RBC_na1 [extracellular space] + RBC_gln_L [extracellular space] → RBC_na1 [cytosol] + RBC_gln_L [cytosol] | several | - | SLC38A1 or SLC6A14 or SLC38A2 or SLC38A4 or (SLC6A19 and CLTRN) or (SLC6A19 and ACE2) | -
RBC_r2525 | RBC_gln_L [extracellular space] ⇌ RBC_gln_L [cytosol] | several | - | SLC43A1 | -
RBC_AKGt4_3 | 3 RBC_na1 [extracellular space] + RBC_akg [extracellular space] ⇌ RBC_akg [cytosol] + 3 RBC_na1 [cytosol] | several | - | SLC13A3 or SLC13A3 | -
RBC_r2105 | RBC_lac_L [cytosol] + RBC_akg [extracellular space] ⇌ RBC_akg [cytosol] + RBC_lac_L [extracellular space] | several | - | SLC16A1 | -
RBC_CE1918te | RBC_akg [cytosol] + RBC_CE1918 [extracellular space] ⇌ RBC_akg [extracellular space] + RBC_CE1918 [cytosol] | several | - | SLC22A6 or SLC22A8 | -
RBC_FATP1t | RBC_na1 [cytosol] + RBC_hdca [cytosol] ⇌ RBC_na1 [extracellular space] + RBC_hdca [extracellular space] | several | - | SLC27A1 or SLC27A4 or SLC27A1 or SLC27A3 | -
RBC_HDCAtr | RBC_hdca [extracellular space] ⇌ RBC_hdca [cytosol] | several | - | SLC27A5 | -
RBC_FATP3t | RBC_na1 [cytosol] + RBC_ocdca [cytosol] ⇌ RBC_na1 [extracellular space] + RBC_ocdca [extracellular space] | several | - | SLC27A1 or SLC27A1 | -
RBC_r1163 | RBC_na1 [extracellular space] + RBC_gchola [extracellular space] → RBC_na1 [cytosol] + RBC_gchola [cytosol] | several | - | SLC10A1 | -
RBC_FRUt4 | RBC_na1 [extracellular space] + RBC_fru [extracellular space] ⇌ RBC_na1 [cytosol] + RBC_fru [cytosol] | several | - | SLC5A10 or SLC5A9 | -
RBC_FRUt1r | RBC_fru [extracellular space] ⇌ RBC_fru [cytosol] | several | - | SLC2A8 or SLC2A2 or SLC2A7 or SLC2A5 or SLC2A11 | -
RBC_MANt4 | RBC_na1 [extracellular space] + RBC_man [extracellular space] ⇌ RBC_na1 [cytosol] + RBC_man [cytosol] | several | - | SLC5A10 or SLC5A9 | -
RBC_MANt1r | RBC_man [extracellular space] ⇌ RBC_man [cytosol] | several | - | SLC2A1 or SLC2A3 or SLC2A2 | -
RBC_LNLCCRNNAt | RBC_na1 [cytosol] + RBC_lnlccrn [cytosol] ⇌ RBC_na1 [extracellular space] + RBC_lnlccrn [extracellular space] | several | - | - | -
RBC_LNLCCRNtd | RBC_lnlccrn [cytosol] ⇌ RBC_lnlccrn [extracellular space] | several | - | - | -
RBC_ASPPROASCT1 | RBC_na1 [extracellular space] + RBC_pro_L [cytosol] + RBC_asp_L [extracellular space] → RBC_na1 [cytosol] + RBC_asp_L [cytosol] + RBC_pro_L [extracellular space] | several | - | SLC1A4 | -
RBC_ASPte | RBC_asp_L [extracellular space] ⇌ RBC_asp_L [cytosol] | several | - | - | -
RBC_C02712te | RBC_na1 [cytosol] + RBC_C02712 [cytosol] ⇌ RBC_na1 [extracellular space] + RBC_C02712 [extracellular space] | several | - | SLC13A3 | -
RBC_HMR_3951 | RBC_na1 [cytosol] + RBC_so3 [cytosol] ⇌ RBC_na1 [extracellular space] + RBC_so3 [extracellular space] | several | - | - | -
RBC_EX_na1(e)_[bc] | RBC_na1 [extracellular space] ⇌ Sodium [bc] | several | - | - | -
RBC_r1144 | RBC_na1 [extracellular space] + RBC_glu_L [extracellular space] → RBC_na1 [cytosol] + RBC_glu_L [cytosol] | several | - | SLC38A3 | -
RBC_OROTGLUt | RBC_glu_L [cytosol] + RBC_orot [extracellular space] ⇌ RBC_glu_L [extracellular space] + RBC_orot [cytosol] | several | - | SLC22A7 | -
RBC_r0839 | RBC_orot [extracellular space] ⇌ RBC_orot [cytosol] | several | - | - | -
RBC_HC00900t1 | RBC_HC00900 [cytosol] + RBC_so3 [extracellular space] ⇌ RBC_so3 [cytosol] + RBC_HC00900 [extracellular space] | several | - | - | -
RBC_HC00900t2 | RBC_so4 [extracellular space] + RBC_HC00900 [cytosol] ⇌ RBC_so4 [cytosol] + RBC_HC00900 [extracellular space] | several | - | - | -
RBC_r1162 | RBC_h2o [cytosol] + RBC_atp [cytosol] + RBC_so4 [cytosol] → RBC_h [cytosol] + RBC_adp [cytosol] + RBC_pi [cytosol] + RBC_so4 [extracellular space] | several | - | - | -
RBC_r1642 | RBC_leu_L [extracellular space] + RBC_pro_L [cytosol] ⇌ RBC_leu_L [cytosol] + RBC_pro_L [extracellular space] | several | - | SLC7A5 | -
RBC_r1611 | RBC_leu_L [cytosol] + RBC_trp_L [extracellular space] ⇌ RBC_leu_L [extracellular space] + RBC_trp_L [cytosol] | several | - | SLC7A5 | -
RBC_LEUtec | RBC_leu_L [extracellular space] ⇌ RBC_leu_L [cytosol] | several | - | SLC43A1 or SLC43A2 | -
RBC_LKYNRtr3 | RBC_leu_L [cytosol] + RBC_Lkynr [extracellular space] ⇌ RBC_Lkynr [cytosol] + RBC_leu_L [extracellular space] | several | - | SLC43A1 | -
RBC_LKYNRtr | RBC_Lkynr [extracellular space] ⇌ RBC_Lkynr [cytosol] | several | - | SLC43A1 or SLC43A2 | -
RBC_r1610 | RBC_cys_L [cytosol] + RBC_trp_L [extracellular space] ⇌ RBC_cys_L [extracellular space] + RBC_trp_L [cytosol] | several | - | SLC7A5 | -
RBC_CYStec | RBC_cys_L [extracellular space] ⇌ RBC_cys_L [cytosol] | several | - | SLC43A2 | -
RBC_r1619 | RBC_cys_L [cytosol] + RBC_phe_L [extracellular space] ⇌ RBC_cys_L [extracellular space] + RBC_phe_L [cytosol] | several | - | SLC7A5 | -
RBC_PHEtec | RBC_phe_L [extracellular space] ⇌ RBC_phe_L [cytosol] | several | - | SLC16A10 or SLC43A2 or SLC43A1 | -
RBC_r1625 | RBC_hom_L [cytosol] + RBC_phe_L [extracellular space] ⇌ RBC_hom_L [extracellular space] + RBC_phe_L [cytosol] | several | - | SLC7A5 | -
RBC_r2535 | RBC_hom_L [extracellular space] ⇌ RBC_hom_L [cytosol] | several | - | SLC43A1 | -
RBC_TRPt | RBC_trp_L [extracellular space] ⇌ RBC_trp_L [cytosol] | several | - | SLC6A14 or (SLC6A19 and CLTRN) or (SLC6A19 and ACE2) | -
RBC_r1649 | RBC_pro_L [extracellular space] + RBC_val_L [cytosol] ⇌ RBC_pro_L [cytosol] + RBC_val_L [extracellular space] | several | - | SLC7A5 | -
RBC_PROPAT4te | RBC_pro_L [extracellular space] ⇌ RBC_pro_L [cytosol] | several | - | SLC36A4 | -
RBC_VALtec | RBC_val_L [extracellular space] ⇌ RBC_val_L [cytosol] | several | - | SLC43A1 or SLC43A2 | -
RBC_EX_pmtcrn(e)_[bc] | RBC_pmtcrn [extracellular space] ⇌ pmtcrn [bc] | several | - | - | -
Liver_EX_pmtcrn(e)_[bc] | Liver_pmtcrn [extracellular space] ⇌ pmtcrn [bc] | several | - | - | -
Gall_EX_pmtcrn(e)_[bc] | pmtcrn [bc] → Gall_pmtcrn [extracellular space] | several | - | - | -
Gall_PMTCRNtr | Gall_pmtcrn [extracellular space] ⇌ Gall_pmtcrn [cytosol] | several | - | - | -
Gall_PMTCRNtr[bdG] | Gall_pmtcrn [bdG] ⇌ Gall_pmtcrn [cytosol] | several | - | - | -
Kidney_EX_pmtcrn(e)_[bc] | pmtcrn [bc] → Kidney_pmtcrn [extracellular space] | several | - | - | -
Kidney_EX_pmtcrn(e)_[u] | Kidney_pmtcrn [extracellular space] → pmtcrn [compartment u] | several | - | - | -
Kidney_EX_pmtcrn(e)_[bcK] | Kidney_pmtcrn [extracellular space] → Kidney_pmtcrn [bcK] | several | - | - | -
Kidney_EX_pmtcrn[bcK]_[bc] | Kidney_pmtcrn [bcK] → pmtcrn [bc] | several | - | - | -
Lung_EX_pmtcrn(e)_[bc] | Lung_pmtcrn [extracellular space] ⇌ pmtcrn [bc] | several | - | - | -
Muscle_EX_pmtcrn(e)_[bc] | Muscle_pmtcrn [extracellular space] ⇌ pmtcrn [bc] | several | - | - | -
Skin_EX_pmtcrn(e)_[bc] | Skin_pmtcrn [extracellular space] ⇌ pmtcrn [bc] | several | - | - | -
Heart_EX_pmtcrn(e)_[bc] | Heart_pmtcrn [extracellular space] ⇌ pmtcrn [bc] | several | - | - | -
Pthyroidgland_EX_pmtcrn(e)_[bc] | Pthyroidgland_pmtcrn [extracellular space] ⇌ pmtcrn [bc] | several | - | - | -
Stomach_EX_pmtcrn(e)_[bc] | Stomach_pmtcrn [extracellular space] ⇌ pmtcrn [bc] | several | - | - | -
Testis_EX_pmtcrn(e)_[bc] | Testis_pmtcrn [extracellular space] ⇌ pmtcrn [bc] | several | - | - | -
CD4Tcells_EX_pmtcrn(e)_[bc] | CD4Tcells_pmtcrn [extracellular space] ⇌ pmtcrn [bc] | several | - | - | -
Pancreas_EX_pmtcrn(e)_[bc] | pmtcrn [bc] → Pancreas_pmtcrn [extracellular space] | several | - | - | -
Pancreas_PMTCRNtr | Pancreas_pmtcrn [extracellular space] ⇌ Pancreas_pmtcrn [cytosol] | several | - | - | -
Pancreas_r0998 | Pancreas_crn [cytosol] + Pancreas_pmtcrn [endoplasmic reticulum] ⇌ Pancreas_crn [endoplasmic reticulum] + Pancreas_pmtcrn [cytosol] | several | - | - | -
Pancreas_r0995 | Pancreas_crn [cytosol] + Pancreas_acrn [endoplasmic reticulum] ⇌ Pancreas_acrn [cytosol] + Pancreas_crn [endoplasmic reticulum] | several | - | SLC25A20 | -
Pancreas_r2433 | Pancreas_acrn [cytosol] + Pancreas_crn [mitochondrion] ⇌ Pancreas_acrn [mitochondrion] + Pancreas_crn [cytosol] | several | - | SLC25A20 | -
Pancreas_ACRNtm | Pancreas_acrn [cytosol] ⇌ Pancreas_acrn [mitochondrion] | several | - | SLC25A20 | -
Pancreas_r0997 | Pancreas_crn [cytosol] + Pancreas_c8crn [compartment x] → Pancreas_crn [compartment x] + Pancreas_c8crn [cytosol] | several | - | CROT | -
Pancreas_r1400 | Pancreas_ppcoa [cytosol] + Pancreas_crn [mitochondrion] ⇌ Pancreas_ppcoa [mitochondrion] + Pancreas_crn [cytosol] | several | - | - | -
Pancreas_HMR_2679 | Pancreas_crn [cytosol] + Pancreas_arachcrn [mitochondrion] ⇌ Pancreas_crn [mitochondrion] + Pancreas_arachcrn [cytosol] | several | - | SLC22A9 or SLC22A1 or SLC25A20 or SLC25A29 or SLC22A4 | -
Pancreas_ARACHCRNt | Pancreas_arachcrn [cytosol] ⇌ Pancreas_arachcrn [mitochondrion] | several | - | SLC25A20 | -
Pancreas_HMR_2718 | Pancreas_crn [mitochondrion] + Pancreas_eicostetcrn [cytosol] ⇌ Pancreas_crn [cytosol] + Pancreas_eicostetcrn [mitochondrion] | several | - | SLC22A9 or SLC22A1 or SLC25A20 or SLC25A29 or SLC22A4 | -
Pancreas_CRNt[luP] | Pancreas_crn [luP] ⇌ Pancreas_crn [cytosol] | several | - | SLC22A5 | -
Pancreas_HMR_2655 | Pancreas_crn [cytosol] + Pancreas_stcrn [mitochondrion] ⇌ Pancreas_crn [mitochondrion] + Pancreas_stcrn [cytosol] | several | - | SLC22A9 or SLC22A1 or SLC25A20 or SLC25A29 or SLC22A4 | -
Pancreas_EICOSTETCRNt | Pancreas_eicostetcrn [cytosol] ⇌ Pancreas_eicostetcrn [mitochondrion] | several | - | SLC25A20 | -
Adipocytes_EX_pmtcrn(e)_[bc] | Adipocytes_pmtcrn [extracellular space] ⇌ pmtcrn [bc] | several | - | - | -
Thyroidgland_EX_pmtcrn(e)_[bc] | Thyroidgland_pmtcrn [extracellular space] ⇌ pmtcrn [bc] | several | - | - | -
Colon_EX_pmtcrn(e)_[bc] | pmtcrn [bc] → Colon_pmtcrn [extracellular space] | several | - | - | -
RBC_PMTCRNtr | RBC_pmtcrn [extracellular space] ⇌ RBC_pmtcrn [cytosol] | several | - | - | -
RBC_SRTNtu | RBC_srtn [extracellular space] ⇌ RBC_srtn [cytosol] | several | - | SLC22A1 or SLC22A2 or SLC22A2 | -
RBC_r2490 | RBC_hco3 [extracellular space] + RBC_srtn [cytosol] + RBC_HC02201 [extracellular space] → RBC_hco3 [cytosol] + RBC_srtn [extracellular space] + RBC_HC02201 [cytosol] | several | - | SLCO1A2 | -
RBC_r2211 | RBC_hco3 [cytosol] + RBC_triodthy [extracellular space] + RBC_HC02201 [cytosol] → RBC_hco3 [extracellular space] + RBC_triodthy [cytosol] + RBC_HC02201 [extracellular space] | several | - | SLCO1A2 | -
RBC_CHOLATEt | RBC_hco3 [cytosol] + RBC_cholate [extracellular space] ⇌ RBC_hco3 [extracellular space] + RBC_cholate [cytosol] | several | - | SLCO1A2 or SLCO1B1 | -
RBC_ESTRONESt | RBC_hco3 [cytosol] + RBC_estrones [extracellular space] ⇌ RBC_hco3 [extracellular space] + RBC_estrones [cytosol] | several | - | SLCO2B1 or SLCO1B1 or SLCO1C1 or SLCO1A2 or SLCO3A1 or SLCO4A1 or SLCO1B3 | -
RBC_r2342 | RBC_estrones [extracellular space] ⇌ RBC_estrones [cytosol] | several | - | SLC22A10 | -
RBC_LEUKTRC4t | RBC_hco3 [cytosol] + RBC_leuktrC4 [extracellular space] ⇌ RBC_hco3 [extracellular space] + RBC_leuktrC4 [cytosol] | several | - | SLCO1B1 or SLCO1B3 | -
RBC_TRIODTHYt | RBC_hco3 [cytosol] + RBC_triodthy [extracellular space] ⇌ RBC_hco3 [extracellular space] + RBC_triodthy [cytosol] | several | - | SLCO1B3 or SLCO4A1 or SLCO1B1 or SLCO1A2 or SLCO1C1 | -
RBC_r2317 | RBC_hco3 [cytosol] + RBC_gthrd [cytosol] + RBC_leuktrB4 [extracellular space] ⇌ RBC_hco3 [extracellular space] + RBC_gthrd [extracellular space] + RBC_leuktrB4 [cytosol] | several | - | SLCO2A1 | -
RBC_r2334 | RBC_hco3 [cytosol] + RBC_gthrd [cytosol] + RBC_prostgh2 [extracellular space] ⇌ RBC_hco3 [extracellular space] + RBC_gthrd [extracellular space] + RBC_prostgh2 [cytosol] | several | - | SLCO2A1 | -
RBC_r2308 | RBC_hco3 [cytosol] + RBC_gthrd [cytosol] + RBC_hista [extracellular space] ⇌ RBC_hco3 [extracellular space] + RBC_gthrd [extracellular space] + RBC_hista [cytosol] | several | - | SLCO1A2 | -
RBC_PROSTGE2t | RBC_hco3 [cytosol] + RBC_prostge2 [extracellular space] ⇌ RBC_hco3 [extracellular space] + RBC_prostge2 [cytosol] | several | - | SLCO4A1 or SLCO2A1 or SLCO3A1 or SLCO1A2 | -
RBC_PROSTGE2t2 | RBC_prostge2 [extracellular space] ⇌ RBC_prostge2 [cytosol] | several | - | SLC22A2 or SLC22A2 or SLC22A1 | -
RBC_HISTAtu | RBC_hista [extracellular space] ⇌ RBC_hista [cytosol] | several | - | SLC22A3 or SLC22A2 or SLC22A2 or SLC22A5 | -
RBC_r2368 | RBC_prostgh2 [extracellular space] ⇌ RBC_prostgh2 [cytosol] | several | - | SLC22A10 | -
RBC_LEUKTRB4t | RBC_leuktrB4 [extracellular space] ⇌ RBC_leuktrB4 [cytosol] | several | - | SLC22A10 | -
RBC_OCDCEAtr | RBC_ocdcea [extracellular space] ⇌ RBC_ocdcea [cytosol] | several | - | SLC27A5 | -
RBC_TAURCHAe | RBC_taur [cytosol] → RBC_taur [extracellular space] | several | - | - | -
RBC_EX_taur(e)_[bc] | RBC_taur [extracellular space] ⇌ taur [bc] | several | - | - | -
Liver_EX_taur(e)_[bc] | Liver_taur [extracellular space] ⇌ taur [bc] | several | - | - | -
Kidney_EX_taur(e)_[bc] | taur [bc] → Kidney_taur [extracellular space] | several | - | - | -
Kidney_EX_taur(e)_[u] | Kidney_taur [extracellular space] → taur [compartment u] | several | - | - | -
Kidney_EX_taur(e)_[bcK] | Kidney_taur [extracellular space] → Kidney_taur [bcK] | several | - | - | -
Kidney_EX_taur[bcK]_[bc] | Kidney_taur [bcK] → taur [bc] | several | - | - | -
Spleen_EX_taur(e)_[bc] | Spleen_taur [extracellular space] ⇌ taur [bc] | several | - | - | -
BBB_TAUR[CSF]upt | taur [bc] → taur [csf] | several | - | - | -
Brain_EX_taur(e)_[csf] | Brain_taur [extracellular space] ⇌ taur [csf] | several | - | - | -
BBB_TAUR[CSF]exp | taur [csf] → taur [bc] | several | - | - | -
Lung_EX_taur(e)_[bc] | Lung_taur [extracellular space] ⇌ taur [bc] | several | - | - | -
Muscle_EX_taur(e)_[bc] | Muscle_taur [extracellular space] ⇌ taur [bc] | several | - | - | -
Heart_EX_taur(e)_[bc] | Heart_taur [extracellular space] ⇌ taur [bc] | several | - | - | -
Testis_EX_taur(e)_[bc] | Testis_taur [extracellular space] ⇌ taur [bc] | several | - | - | -
Prostate_EX_taur(e)_[bc] | Prostate_taur [extracellular space] ⇌ taur [bc] | several | - | - | -
Pancreas_EX_taur(e)_[bc] | taur [bc] → Pancreas_taur [extracellular space] | several | - | - | -
Skin_EX_taur(e)_[bc] | Skin_taur [extracellular space] ⇌ taur [bc] | several | - | - | -
Urinarybladder_EX_taur(e)_[bc] | Urinarybladder_taur [extracellular space] ⇌ taur [bc] | several | - | - | -
Stomach_EX_taur(e)_[bc] | Stomach_taur [extracellular space] ⇌ taur [bc] | several | - | - | -
Platelet_EX_taur(e)_[bc] | Platelet_taur [extracellular space] ⇌ taur [bc] | several | - | - | -
Monocyte_EX_taur(e)_[bc] | Monocyte_taur [extracellular space] ⇌ taur [bc] | several | - | - | -
RBC_TYMte | RBC_tym [cytosol] ⇌ RBC_tym [extracellular space] | several | - | SLC29A4 | -
RBC_r2465 | RBC_zn2 [cytosol] → RBC_zn2 [extracellular space] | several | - | SLC30A1 | -
RBC_NRPPHRtu | RBC_nrpphr [extracellular space] ⇌ RBC_nrpphr [cytosol] | several | - | SLC22A3 or SLC22A2 or SLC22A2 or SLC22A1 | -
RBC_NRPPHRVESSEC | RBC_h2o [cytosol] + RBC_atp [cytosol] + RBC_nrpphr [cytosol] → RBC_h [cytosol] + RBC_adp [cytosol] + RBC_pi [cytosol] + RBC_nrpphr [extracellular space] | several | - | SLC18A1 or SLC18A2 | -
RBC_RIBt | RBC_rib_D [extracellular space] ⇌ RBC_rib_D [cytosol] | several | - | - | -
RBC_EX_nh4(e)_[bc] | RBC_nh4 [extracellular space] ⇌ Ammonium [bc] | several | - | - | -
Bcells_EX_glc_D(e)_[bc] | Bcells_glc_D [extracellular space] ⇌ glc_D [bc] | several | - | - | -
CD4Tcells_EX_glc_D(e)_[bc] | CD4Tcells_glc_D [extracellular space] ⇌ glc_D [bc] | several | - | - | -
Colon_EX_glc_D(e)_[bc] | glc_D [bc] → Colon_glc_D [extracellular space] | several | - | - | -
Gall_EX_glc_D(e)_[bc] | glc_D [bc] → Gall_glc_D [extracellular space] | several | - | - | -
Pancreas_EX_glc_D(e)_[bc] | glc_D [bc] → Pancreas_glc_D [extracellular space] | several | - | - | -
Spleen_EX_glc_D(e)_[bc] | glc_D [bc] → Spleen_glc_D [extracellular space] | several | - | - | -
Spleen_GLCt1r | Spleen_glc_D [extracellular space] ⇌ Spleen_glc_D [cytosol] | several | - | SLC2A11 or SLC2A4 or SLC2A9 or SLC2A12 or SLC2A1 or SLC2A6 or SLC2A8 or SLC2A2 or SLC2A7 or SLC2A9 or SLC2A14 or SLC2A3 or SLC2A10 | -
Agland_EX_glc_D(e)_[bc] | Agland_glc_D [extracellular space] ⇌ glc_D [bc] | several | - | - | -
Urinarybladder_EX_glc_D(e)_[bc] | Urinarybladder_glc_D [extracellular space] ⇌ glc_D [bc] | several | - | - | -
Nkcells_EX_glc_D(e)_[bc] | Nkcells_glc_D [extracellular space] ⇌ glc_D [bc] | several | - | - | -
sIEC_EX_glc_D(e)_[bc] | glc_D [bc] → sIEC_glc_D [extracellular space] | several | - | - | -
sIEC_GLCt1r | sIEC_glc_D [extracellular space] ⇌ sIEC_glc_D [cytosol] | several | - | SLC2A11 or SLC2A4 or SLC2A9 or SLC2A12 or SLC2A1 or SLC2A6 or SLC2A8 or SLC2A2 or SLC2A7 or SLC2A9 or SLC2A14 or SLC2A3 or SLC2A10 | -
sIEC_GLCt1r[luI] | sIEC_glc_D [luI] ⇌ sIEC_glc_D [cytosol] | several | - | SLC2A11 or SLC2A4 or SLC2A9 or SLC2A12 or SLC2A1 or SLC2A6 or SLC2A8 or SLC2A2 or SLC2A7 or SLC2A9 or SLC2A14 or SLC2A3 or SLC2A10 | -
sIEC_GLCter | sIEC_glc_D [cytosol] ⇌ sIEC_glc_D [endoplasmic reticulum] | several | - | - | -
sIEC_GLCGLUT2[bpI] | sIEC_glc_D [cytosol] → sIEC_glc_D [bpI] | several | - | SLC2A2 | -
sIEC_EX_glc_D[bpI]_[bp] | sIEC_glc_D [bpI] → glc_D [bp] | several | - | - | -
Liver_EX_glc_D[bpL]_[bp] | glc_D [bp] → Liver_glc_D [bpL] | several | - | - | -
Platelet_EX_glc_D(e)_[bc] | Platelet_glc_D [extracellular space] ⇌ glc_D [bc] | several | - | - | -
Kidney_O2Stm | Kidney_o2s [cytosol] ⇌ Kidney_o2s [mitochondrion] | several | - | - | -
Kidney_DHORD9 | Kidney_q10 [mitochondrion] + Kidney_dhor_S [cytosol] → Kidney_q10h2 [mitochondrion] + Kidney_orot [cytosol] | several | - | DHODH | -
Kidney_q10tm | Kidney_q10 [cytosol] ⇌ Kidney_q10 [mitochondrion] | several | - | - | -
Kidney_r1116 | Kidney_atp [cytosol] ⇌ Kidney_atp [extracellular space] | several | - | - | -
Kidney_DOCO13EFATP | Kidney_atp [cytosol] + Kidney_coa [cytosol] + Kidney_doco13ac [extracellular space] → Kidney_amp [cytosol] + Kidney_ppi [cytosol] + Kidney_doco13ecoa [cytosol] | several | - | SLC27A1 or SLC27A2 or SLC27A3 or SLC27A4 or SLC27A5 or SLC27A6 | -
Kidney_RTOTAL2FATPc | Kidney_atp [cytosol] + Kidney_coa [cytosol] + Kidney_Rtotal2 [extracellular space] → Kidney_amp [cytosol] + Kidney_ppi [cytosol] + Kidney_Rtotal2coa [cytosol] | several | - | SLC27A4 | -
Kidney_RTOTALFATPc | Kidney_atp [cytosol] + Kidney_coa [cytosol] + Kidney_Rtotal [extracellular space] → Kidney_amp [cytosol] + Kidney_ppi [cytosol] + Kidney_Rtotalcoa [cytosol] | several | - | SLC27A4 | -
Kidney_DNDPt31m | Kidney_atp [mitochondrion] + Kidney_dcdp [cytosol] → Kidney_atp [cytosol] + Kidney_dcdp [mitochondrion] | several | - | SLC25A19 | -
Kidney_OCT11EFATP | Kidney_atp [cytosol] + Kidney_coa [cytosol] + Kidney_vacc [extracellular space] → Kidney_amp [cytosol] + Kidney_ppi [cytosol] + Kidney_octd11ecoa [cytosol] | several | - | SLC27A1 or SLC27A2 or SLC27A3 or SLC27A4 or SLC27A5 or SLC27A6 | -
Kidney_DOCO13EFATP[bcK] | Kidney_atp [cytosol] + Kidney_coa [cytosol] + Kidney_doco13ac [bcK] → Kidney_amp [cytosol] + Kidney_ppi [cytosol] + Kidney_doco13ecoa [cytosol] | several | - | SLC27A1 or SLC27A2 or SLC27A3 or SLC27A4 or SLC27A5 or SLC27A6 | -
Kidney_OCT11EFATP[bcK] | Kidney_atp [cytosol] + Kidney_coa [cytosol] + Kidney_vacc [bcK] → Kidney_amp [cytosol] + Kidney_ppi [cytosol] + Kidney_octd11ecoa [cytosol] | several | - | SLC27A1 or SLC27A2 or SLC27A3 or SLC27A4 or SLC27A5 or SLC27A6 | -
Kidney_RTOTAL2FATPc[bcK] | Kidney_atp [cytosol] + Kidney_coa [cytosol] + Kidney_Rtotal2 [bcK] → Kidney_amp [cytosol] + Kidney_ppi [cytosol] + Kidney_Rtotal2coa [cytosol] | several | - | SLC27A4 | -
Kidney_RTOTALFATPc[bcK] | Kidney_atp [cytosol] + Kidney_coa [cytosol] + Kidney_Rtotal [bcK] → Kidney_amp [cytosol] + Kidney_ppi [cytosol] + Kidney_Rtotalcoa [cytosol] | several | - | SLC27A4 | -
Kidney_r1536[bcK] | Kidney_h2o [cytosol] + Kidney_atp [cytosol] + Kidney_urate [cytosol] → Kidney_h [cytosol] + Kidney_adp [cytosol] + Kidney_pi [cytosol] + Kidney_urate [bcK] | several | - | ABCC4 | -
Kidney_DNDPt57m | Kidney_atp [mitochondrion] + Kidney_dgtp [cytosol] → Kidney_atp [cytosol] + Kidney_dgtp [mitochondrion] | several | - | SLC25A19 | -
Kidney_DNDPt56m | Kidney_atp [mitochondrion] + Kidney_dctp [cytosol] → Kidney_atp [cytosol] + Kidney_dctp [mitochondrion] | several | - | SLC25A19 | -
Kidney_EX_estradiolglc(e)_[u] | Kidney_estradiolglc [extracellular space] → estradiolglc [compartment u] | several | - | - | -
Kidney_EX_estradiolglc(e)_[bcK] | Kidney_estradiolglc [extracellular space] → Kidney_estradiolglc [bcK] | several | - | - | -
Pancreas_H2Otm | Pancreas_h2o [cytosol] ⇌ Pancreas_h2o [mitochondrion] | several | - | AQP8 | -
Pancreas_O2Stm | Pancreas_o2s [cytosol] ⇌ Pancreas_o2s [mitochondrion] | several | - | - | -
Pancreas_DHORD9 | Pancreas_q10 [mitochondrion] + Pancreas_dhor_S [cytosol] → Pancreas_q10h2 [mitochondrion] + Pancreas_orot [cytosol] | several | - | DHODH | -
Pancreas_r0839 | Pancreas_orot [extracellular space] ⇌ Pancreas_orot [cytosol] | several | - | - | -
Pancreas_r0839[luP] | Pancreas_orot [luP] ⇌ Pancreas_orot [cytosol] | several | - | - | -
Pancreas_q10tm | Pancreas_q10 [cytosol] ⇌ Pancreas_q10 [mitochondrion] | several | - | - | -
Pancreas_r0205 | Pancreas_q10 [mitochondrion] + Pancreas_glyc3p [cytosol] → Pancreas_dhap [cytosol] + Pancreas_q10h2 [mitochondrion] | several | - | GPD2 | -
Pancreas_r1428 | Pancreas_dhap [cytosol] ⇌ Pancreas_dhap [compartment x] | several | - | - | -
Pancreas_DHAPtr[luP] | Pancreas_dhap [luP] ⇌ Pancreas_dhap [cytosol] | several | - | - | -
Pancreas_THYOXt2 | Pancreas_thyox_L [extracellular space] ⇌ Pancreas_thyox_L [cytosol] | several | - | SLC16A2 | -
Pancreas_CLOXAtex2[luP] | Pancreas_oxa [cytosol] + 2 Pancreas_cl [luP] → 2 Pancreas_cl [cytosol] + Pancreas_oxa [luP] | several | - | SLC26A6 or SLC26A6 or SLC26A6 | -
Kidney_EX_HC02200(e)_[u] | Kidney_HC02200 [extracellular space] → HC02200 [compartment u] | several | - | - | -
Liver_r2258 | Liver_hco3 [cytosol] + Liver_HC02200 [cytosol] + Liver_HC02202 [extracellular space] → Liver_hco3 [extracellular space] + Liver_HC02200 [extracellular space] + Liver_HC02202 [cytosol] | several | - | SLCO1B1 | -
Liver_r2261 | Liver_hco3 [cytosol] + Liver_HC02200 [cytosol] + Liver_HC02203 [extracellular space] → Liver_hco3 [extracellular space] + Liver_HC02200 [extracellular space] + Liver_HC02203 [cytosol] | several | - | SLCO1B1 | -
Liver_r2264 | Liver_hco3 [cytosol] + Liver_HC02200 [cytosol] + Liver_HC02204 [extracellular space] → Liver_hco3 [extracellular space] + Liver_HC02200 [extracellular space] + Liver_HC02204 [cytosol] | several | - | SLCO1B1 | -
Liver_r2267 | Liver_hco3 [cytosol] + Liver_HC02200 [cytosol] + Liver_HC02205 [extracellular space] → Liver_hco3 [extracellular space] + Liver_HC02200 [extracellular space] + Liver_HC02205 [cytosol] | several | - | SLCO1B1 | -
Liver_r2270 | Liver_hco3 [cytosol] + Liver_HC02200 [cytosol] + Liver_HC02206 [extracellular space] → Liver_hco3 [extracellular space] + Liver_HC02200 [extracellular space] + Liver_HC02206 [cytosol] | several | - | SLCO1B1 | -
Liver_r2273 | Liver_hco3 [cytosol] + Liver_HC02200 [cytosol] + Liver_HC02207 [extracellular space] → Liver_hco3 [extracellular space] + Liver_HC02200 [extracellular space] + Liver_HC02207 [cytosol] | several | - | SLCO1B1 | -
Liver_r2276 | Liver_hco3 [cytosol] + Liver_HC02200 [cytosol] + Liver_HC02208 [extracellular space] → Liver_hco3 [extracellular space] + Liver_HC02200 [extracellular space] + Liver_HC02208 [cytosol] | several | - | SLCO1B1 | -
Liver_r2279 | Liver_hco3 [cytosol] + Liver_prostgd2 [extracellular space] + Liver_HC02200 [cytosol] → Liver_hco3 [extracellular space] + Liver_prostgd2 [cytosol] + Liver_HC02200 [extracellular space] | several | - | SLCO1B1 | -

Subsystem: Transport